Path2Models BMID000000142147: Pantothenate and CoA biosynthesis
Organism: Mycoplasma bovis HB0801
4 reactions and 3 genes.
The model assigns no subsystems; reactions are grouped by the KEGG pathway of their KEGG reaction, so a group may be only a fragment of its pathway. Arrows are two-way because the pipeline did not curate directions.

reaction | equation | compartment | EC | gene rule | PMID
ATP:dephospho-CoA 3'-phosphotransferase | H(+) + CoA + ADP ⇌ ATP + 3'-dephospho-CoA(2-) | intracellular | 2.7.1.24 | Mbov_0752 | -
ATP:pantetheine-4'-phosphate adenylyltransferase | H(+) + ATP + D-pantetheine 4'-phosphate ⇌ diphosphate(3-) + 3'-dephospho-CoA(2-) | intracellular | 2.7.7.3 | Mbov_0152 | -
Dephospho-CoA nucleotidohydrolase | H2O + 3'-dephospho-CoA(2-) ⇌ 2 H(+) + AMP + D-pantetheine 4'-phosphate | intracellular | 3.6.1.9 | Mbov_0152 | -
CoA:apo-[acyl-carrier-protein] pantetheinephosphotransferase | CoA + apo-[acyl-carrier protein] ⇌ adenosine 3',5'-bisphosphate + holo-[acyl-carrier protein] | intracellular | 2.7.8.-, 2.7.8.7 | Mbov_0813 | -